Folate metabolism in Enterococcus faecalis OG1RF ATCC 47077
Subsystem of AGORA2 Enterococcus faecalis OG1RF ATCC 47077, a genome-scale metabolic model of Enterococcus faecalis OG1RF ATCC 47077, version 2.01. It holds 22 reactions and 16 genes.

- chorismate + L-glutamine -> 4-amino-4-deoxychorismate + L-glutamate in the cytosol. 4-amino-4-deoxychorismate synthase (EC 2.6.1.85), no gene assigned.
- 4-amino-4-deoxychorismate -> 4-Aminobenzoate + proton + Pyruvate in the cytosol. 4-aminobenzoate synthase (EC 4.1.3.38), no gene assigned.
- 2-Amino-4-hydroxy-6-hydroxymethyl-7,8-dihydropteridine + 4-Aminobenzoate -> Dihydropteroate + Water in the cytosol. dihydropteroate synthase (EC 2.5.1.15), encoded by 474186.10.peg.2484.
- ATP + Dihydropteroate + L-glutamate -> ADP + 7,8-Dihydrofolate + proton + hydrogenphosphate in the cytosol. dihydrofolate synthase (EC 6.3.2.12), encoded by 474186.5.2176_11_19.peg.
- 7,8-Dihydrofolate + Nicotinamide adenine dinucleotide phosphate <-> Folate + Nicotinamide adenine dinucleotide phosphate - reduced in the cytosol. dihydrofolate reductase (EC 1.5.1.3), encoded by 474186.10.peg.1272 or 474186.10.peg.233.
- 7,8-Dihydrofolate + proton + Nicotinamide adenine dinucleotide phosphate - reduced <-> Nicotinamide adenine dinucleotide phosphate + 5,6,7,8-Tetrahydrofolate in the cytosol. Dihydrofolate Reductase (EC 1.5.1.3), encoded by 474186.5.1258_12.peg or 474186.5.234_12.peg.
- ATP + L-glutamate + 5,6,7,8-Tetrahydrofolate -> ADP + proton + hydrogenphosphate + Tetrahydrofolyl-[Glu](2) in the cytosol. TetrahydrofolateL-glutamate gamma-ligase (ADP-forming) (EC 6.3.2.17), encoded by 474186.5.2176_11_19.peg.
- ATP + Formate + 5,6,7,8-Tetrahydrofolate -> 10-Formyltetrahydrofolate + ADP + hydrogenphosphate in the cytosol. Formate-Tetrahydrofolate Ligase (EC 6.3.2.17), encoded by 474186.10.peg.1411.
- 10-Formyltetrahydrofolate + ATP + 4 L-glutamate -> 10-formyltetrahydrofolate-[Glu](5) + ADP + 3 Water + proton + hydrogenphosphate in the cytosol. Folylpolyglutamate Synthetase (10Fthf) (EC 6.3.2.17), encoded by 474186.10.peg.2201 and 474186.10.peg.2201.
- Water + 5,10-Methenyltetrahydrofolate <-> 10-Formyltetrahydrofolate + proton in the cytosol. Methenyltetrahydrofolate Cyclohydrolase (EC 3.5.4.9), encoded by (474186.10.peg.700 and 474186.10.peg.700) or 474186.10.peg.1411.
- 2-Amino-4-hydroxy-6-hydroxymethyl-7,8-dihydropteridine diphosphate + 4-Aminobenzoate -> Dihydropteroate + Diphosphate in the cytosol. dihydropteroate synthase (EC 2.5.1.15), encoded by 474186.5.2453.peg.
- 7,8-dihydroneopterin 3-triphosphate(4-) + 3 Water -> Dihydroneopterin + 2 proton + 3 hydrogenphosphate in the cytosol. alkaline phosphatase (Dihydroneopterin) (EC 3.1.3.1), encoded by 474186.10.peg.2227.
- Dihydroneopterin -> 2-Amino-4-hydroxy-6-hydroxymethyl-7,8-dihydropteridine + glycolaldehyde in the cytosol. dihydroneopterin aldolase (EC 4.1.2.25), encoded by 474186.5.2457_7.peg.
- 2-Amino-4-hydroxy-6-hydroxymethyl-7,8-dihydropteridine + ATP -> 2-Amino-4-hydroxy-6-hydroxymethyl-7,8-dihydropteridine diphosphate + AMP + proton in the cytosol. 2-amino-4-hydroxy-6-hydroxymethyldihydropteridine diphosphokinase (EC 2.7.6.3), encoded by 474186.5.2456.peg.
- meso-2,6-Diaminoheptanedioate + Water + Nicotinamide adenine dinucleotide phosphate <-> proton + L-2-Amino-6-oxopimelate + Nicotinamide adenine dinucleotide phosphate - reduced + Ammonium in the cytosol. Meso-diaminopimelate D-dehydrogenase (EC 1.4.1.16), encoded by 474186.5.1185.peg.
- 5-formyltetrahydrofolate(2-) + ATP -> ADP + 5,10-Methenyltetrahydrofolate + hydrogenphosphate in the cytosol. 5-Formethyltetrahydrofolate Cyclo-Ligase (EC 6.3.3.2), encoded by 474186.10.peg.2123.
- 5,10-Methylenetetrahydrofolate + Nicotinamide adenine dinucleotide phosphate <-> 5,10-Methenyltetrahydrofolate + Nicotinamide adenine dinucleotide phosphate - reduced in the cytosol. Methylenetetrahydrofolate Dehydrogenase (NADP) (EC 1.5.1.5), encoded by 474186.10.peg.700 and 474186.10.peg.700.
- 5-Methyltetrahydrofolate + Nicotinamide adenine dinucleotide phosphate <-> 2 proton + 5,10-Methylenetetrahydrofolate + Nicotinamide adenine dinucleotide phosphate - reduced in the cytosol. methylenetetrahydrofolate reductase NADPH2 (EC 1.5.1.20), no gene assigned.
- GTP + Water -> Formamidopyrimidine nucleoside triphosphate in the cytosol. GTP 7, 8-8, 9-Dihydrolase (EC 3.5.4.16), encoded by 474186.10.peg.2486.
- Formamidopyrimidine nucleoside triphosphate + Water -> 2,5-Diaminopyrimidine nucleoside triphosphate + Formate + proton in the cytosol. Formamidopyrimidine Nucleoside Triphosphate 7, 8-8, 9-Dihydrolase (EC 3.5.4.16), encoded by 474186.10.peg.2486.
- 2,5-Diaminopyrimidine nucleoside triphosphate -> 2,5-Diamino-6-(5-triphosphoryl-3,4-trihydroxy-2-oxopentyl)- amino-4-oxopyrimidine in the cytosol. GTP 7, 8-8, 9-Dihydrolase (EC 3.5.4.16), encoded by 474186.10.peg.2486.
- 7,8-dihydroneopterin 3-triphosphate(4-) + Water -> 2,5-Diamino-6-(5-triphosphoryl-3,4-trihydroxy-2-oxopentyl)- amino-4-oxopyrimidine in the cytosol. 2-Amino-4-Hydroxy-6- (Erythro-1, 2, 3-Trihydroxypropyl) Dihydropteridine Triphosphate 7, 8-8, 9-Dihydrolase (EC 3.5.4.16), encoded by 474186.10.peg.2486.